Pentose and glucuronate interconversions in Escherichia coli TW10119
Subsystem of AGORA2 Escherichia coli TW10119, a genome-scale metabolic model of Escherichia coli TW10119, version 2.01. It holds 14 reactions and 15 genes.

1. arabinose-5-phosphate isomerase, EC 5.3.1.13
   D-ribulose 5-phosphate(2-) <-> D-Arabinose 5-phosphate  (cytosol)
   Genes: ECTW10119_RS04635
   MetaNetX MNXR300

2. altronate hydrolase, EC 4.2.1.7
   D-Altronate -> 2-Dehydro-3-deoxy-D-gluconate + H2O  (cytosol)
   Genes: ECTW10119_RS05160
   MetaNetX MNXR686

3. 2-dehydro-3-deoxygluconokinase, EC 2.7.1.178, 2.7.1.45
   2-Dehydro-3-deoxy-D-gluconate + ATP -> 2-Dehydro-3-deoxy-D-gluconate 6-phosphate + ADP + H+  (cytosol)
   Genes: ECTW10119_RS03020

4. L-arabinose isomerase, EC 5.3.1.4
   L-arabinose <-> L-Ribulose  (cytosol)
   Genes: ECTW10119_RS23545
   MetaNetX MNXR5440

5. glucuronate isomerase (D-glucuronate), EC 5.3.1.12
   D-glucuronate <-> D-Fructuronate  (cytosol)
   Genes: ECTW10119_RS05155
   MetaNetX MNXR2849

6. Mannonate oxidoreductase, EC 1.1.1.57
   D-Mannonate + NAD+ <-> D-Fructuronate + H+ + NADH  (cytosol)
   Genes: ECTW10119_RS20765 or ECTW10119_RS24265
   MetaNetX MNXR3421

7. glucuronate isomerase (D-galacturonate), EC 5.3.1.12
   D-Galacturonate <-> D-Tagaturonate  (cytosol)
   Genes: ECTW10119_RS05155
   MetaNetX MNXR84894

8. tagaturonate reductase, EC 1.1.1.58
   D-Altronate + NAD+ <-> H+ + NADH + D-Tagaturonate  (cytosol)
   Genes: ECTW10119_RS20885
   MetaNetX MNXR4977

9. 3-keto-L-gulonate 6-phosphate decarboxylase, EC 4.1.1.85
   3-keto-L-gulonate-6-phosphate + H+ -> CO2 + L-Xylulose 5-phosphate  (cytosol)
   Genes: ECTW10119_RS24775
   MetaNetX MNXR3177

10. L-ribulose-5-phosphate 3-epimerase, EC 5.1.3.22, 5.-.-.-
   L-Ribulose 5-phosphate <-> L-Xylulose 5-phosphate  (cytosol)
   Genes: 1005522.3.171_37.peg or 1005522.3.4848_38.peg
   MetaNetX MNXR5347

11. D-mannonate hydrolyase, EC 4.2.1.8
   D-Mannonate -> 2-Dehydro-3-deoxy-D-gluconate + H2O  (cytosol)
   Genes: ECTW10119_RS24270
   MetaNetX MNXR3617

12. L-ribulose-phosphate 4-epimerase, EC 5.1.3.4
   L-Ribulose 5-phosphate <-> D-xylulose 5-phosphate(2-)  (cytosol)
   Genes: ECTW10119_RS23550
   MetaNetX MNXR4588

13. Rhamnulokinase, EC 2.7.1.5
   ATP + L-xylulose <-> ADP + H+ + L-Xylulose 1-phosphate  (cytosol)
   Genes: ECTW10119_RS00835
   MetaNetX MNXR73818

14. xylose isomerase, EC 5.3.1.5
   aldehydo-D-xylose <-> D-xylulose  (cytosol)
   Genes: ECTW10119_RS02785
   MetaNetX MNXR93714

Genes: ECTW10119_RS04635, ECTW10119_RS05160, ECTW10119_RS23545, ECTW10119_RS03020, ECTW10119_RS05155, ECTW10119_RS24775, ECTW10119_RS20765, ECTW10119_RS24265, ECTW10119_RS24270, 1005522.3.171_37.peg, 1005522.3.4848_38.peg, ECTW10119_RS23550, ECTW10119_RS00835, ECTW10119_RS20885, ECTW10119_RS02785